AGORA2 Escherichia coli O157 H7 str TW14359: Biotin metabolism
Organism: Escherichia coli O157 H7 str TW14359
17 reactions and 9 genes.

1. 8-amino-7-oxononanoate synthase, EC 2.3.1.47
   L-alanine + proton + Pimeloyl-CoA <=> 8-Amino-7-oxononanoate + Carbon dioxide + Coenzyme A  (cytosol)

2. adenosylmethionine-8-amino-7-oxononanoate transaminase, EC 2.6.1.62
   8-Amino-7-oxononanoate + S-Adenosyl-L-methionine <=> S-Adenosyl-4-methylthio-2-oxobutanoate + 7,8-Diaminononanoate  (cytosol)
   Genes: 544404.4.876.peg

3. dethiobiotin synthase, EC 6.3.3.3
   ATP + Carbon dioxide + 7,8-Diaminononanoate => ADP + Dethiobiotin + 3 proton + hydrogenphosphate  (cytosol)
   Genes: 544404.4.2206.peg or 544404.4.880.peg

4. Biotin synthase, EC 2.8.1.6
   S-Adenosyl-L-methionine + Dethiobiotin + Sulfur => Biotin + 5-Deoxyadenosine + proton + L-methionine  (cytosol)
   Genes: 544404.4.877.peg

5. Biotin sulfoxide reductase, EC 1.-.-.-
   d-biotin d-sulfoxide + proton + Nicotinamide adenine dinucleotide - reduced => Biotin + Water + Nicotinamide adenine dinucleotide  (cytosol)
   Genes: ECSP_RS23635

6. Biotin sulfoxide reductase, EC 1.-.-.-
   d-biotin d-sulfoxide + proton + Nicotinamide adenine dinucleotide phosphate - reduced => Biotin + Water + Nicotinamide adenine dinucleotide phosphate  (cytosol)
   Genes: ECSP_RS23635

7. biotin-carboxyl-carrier-protein:carbon-dioxide ligase (ADP-forming)
   Holocarboxylase (biotin covalent bound to Lys residue of apoC) + ATP + Bicarbonate => ADP + Carboxybiotin-carboxyl-carrier protein + proton + hydrogenphosphate  (cytosol)
   Genes: ECSP_RS21950 and ECSP_RS21955 and ECSP_RS26210 and unknown gene

8. Malonyl-CoA methyltransferase BioC, EC 2.1.1.197
   S-Adenosyl-L-methionine + Malonyl-CoA => S-Adenosyl-L-homocysteine + Malonyl-CoA methyl ester  (cytosol)

9. Malonyl-CoA condensation catalyzed by FabH
   proton + Malonyl-[acyl-carrier protein] + Malonyl-CoA methyl ester => 3-ketoglutaryl-ACP methyl ester + Carbon dioxide + Coenzyme A  (cytosol)

10. 3-ketoacyl-ACP-reductase (FabG)
   3-ketoglutaryl-ACP methyl ester + proton + Nicotinamide adenine dinucleotide phosphate - reduced => 3-hydroxyglutaryl-ACP methyl ester + Nicotinamide adenine dinucleotide phosphate  (cytosol)

11. 3-hydroxyacyl-ACP-dehydratase (FabZ)
   3-hydroxyglutaryl-ACP methyl ester => Enoylglutaryl-ACP methyl ester + Water  (cytosol)

12. Enoyl-ACP-reductase (FabI)
   Enoylglutaryl-ACP methyl ester + proton + Nicotinamide adenine dinucleotide phosphate - reduced => Glutaryl-ACP methyl ester + Nicotinamide adenine dinucleotide phosphate  (cytosol)

13. Glutaryl-ACP condensation catalyzed by FabB or FabF
   Glutaryl-ACP methyl ester + proton + Malonyl-[acyl-carrier protein] => 3-ketopimeloyl-ACP methyl ester + acyl carrier protein + Carbon dioxide  (cytosol)

14. 3-ketoacyl-ACP-reductase (FabG)
   3-ketopimeloyl-ACP methyl ester + proton + Nicotinamide adenine dinucleotide phosphate - reduced => 3-hydroxypimeloyl-ACP methyl ester + Nicotinamide adenine dinucleotide phosphate  (cytosol)

15. 3-hydroxyacyl-ACP-dehydratase (FabZ)
   3-hydroxypimeloyl-ACP methyl ester => Enoylpimeloyl-ACP methyl ester + Water  (cytosol)

16. Enoyl-ACP-reductase (FabI)
   Enoylpimeloyl-ACP methyl ester + proton + Nicotinamide adenine dinucleotide phosphate - reduced => Nicotinamide adenine dinucleotide phosphate + Pimeloyl-ACP methyl ester  (cytosol)

17. Cleavage of ester from pimeloyl-ACP methyl ester (BioH), EC 3.1.1.85
   Water + Pimeloyl-ACP methyl ester => proton + methanol + Pimeloyl-ACP  (cytosol)
   Genes: 544404.4.4427_4.peg

Genes: 544404.4.876.peg, ECSP_RS23635, ECSP_RS21950, ECSP_RS21955, ECSP_RS26210, 544404.4.877.peg, 544404.4.2206.peg, 544404.4.880.peg, 544404.4.4427_4.peg